AGORA2 Helicobacter pylori GAMchJs114i: O-glycan degradation
Organism: Helicobacter pylori GAMchJs114i
4 reactions and 1 gene.
Reactions are grouped by the subsystem they have in other AGORA2 strains.

1. GD1b synthase
   CMP-N-acetyl-beta-neuraminate(2-) + ganglioside GM1 <-> CMP + GD1b + H+  (cytoplasm)
   Genes: HMPREF1432_RS02965

2. GD2 synthase
   N-Acetyl-D-galactosaminyl-1,4-beta-N-acetylneuraminyl-2,3-alpha-D- galactosyl-1,4-beta-D-glucosylceramide + CMP-N-acetyl-beta-neuraminate(2-) <-> CMP + GD2 + H+  (cytoplasm)
   Genes: HMPREF1432_RS02965

3. GQ1 synthase
   CMP-N-acetyl-beta-neuraminate(2-) + GT1a <-> CMP + GQ1 + H+  (cytoplasm)
   Genes: HMPREF1432_RS02965

4. GT1b synthase
   CMP-N-acetyl-beta-neuraminate(2-) + N-acetylneuraminosyl-D-galactosyl-N-acetyl-D-galactosaminyl-(N-acetylneuraminosyl)-D-galactosyl-D-glucosylceramide dianion <-> CMP + GT1b + H+  (cytoplasm)
   Genes: HMPREF1432_RS02965